AAA044D11 (joshamilton/Hamilton_acI_2017): One carbon pool by folate
Organism: an organism or community that the file does not name
4 reactions and 2 genes.
The model file names no subsystems; reactions are grouped by the subsystem or pathway that their identifiers have in BiGG, VMH, KEGG or MetaCyc, so a group may be only a fragment of its pathway.

reaction | equation | compartment | EC | gene rule | PMID
rxn00910_c: 5-methyltetrahydrofolate:NADP+ oxidoreductase | 5-Methyltetrahydrofolate ⇌ 5-10-Methylenetetrahydrofolate | cytosol | 1.5.1.20 | AAA044D11_CDS_1748 | -
rxn04954_c: 5-methyltetrahydrofolate:NAD+ oxidoreductase | 5-Methyltetrahydrofolate ⇌ 5-10-Methylenetetrahydrofolate | cytosol | 1.5.1.20 | AAA044D11_CDS_1748 | -
rxn00907_c: 5,10-methylenetetrahydrofolate:NADP+ oxidoreductase | 5-10-Methylenetetrahydrofolate ⇌ 5-10-Methenyltetrahydrofolate | cytosol | 1.5.1.5 | AAA044D11_CDS_1200 and AAA044D11_CDS_1200 | -
rxn01211_c: 5,10-Methenyltetrahydrofolate 5-hydrolase(decyclizing) | 5-10-Methenyltetrahydrofolate ⇌ 10-Formyltetrahydrofolate | cytosol | 3.5.4.9 | AAA044D11_CDS_1200 and AAA044D11_CDS_1200 | -